AGORA2 Clostridioides difficile QCD 66c26: Exchange/demand reaction
Organism: Clostridioides difficile QCD 66c26
191 reactions and 116 genes.

- ATP + H2O => ADP + H+ + phosphate in the cytosol. Demand for ATP, Cytosolic, no gene assigned.
- => DNA replication in the cytosol. DNA replication, encoded by (QAC_RS0210470 or QAC_RS0206065) and (QAC_RS0218980 or gyrB [WP_003434229.1]) and (QAC_RS0206350 or QAC_RS0212070 or QAC_RS0217310) and QAC_RS0202045 and QAC_RS0218090 and (QAC_RS0216365 or QAC_RS0218860 or jag [WP_003434235.1] or WP_009891846.1) and unknown gene and QAC_RS0218965 and QAC_RS0217825 and QAC_RS0206300 and QAC_RS0213050 and QAC_RS0216745 and (QAC_RS0207150 or WP_009893065.1) and QAC_RS0212500 and unknown genes and QAC_RS0218960 and (WP_009892337.1 or QAC_RS0218985) and QAC_RS0200315 and unknown genes and (WP_009892959.1 or QAC_RS0206190) and (WP_003419448.1 or QAC_RS0206295).
- => Protein biosynthesis in the cytosol. Protein biosynthesis, encoded by QAC_RS0203650 and QAC_RS0200650 and unknown gene and QAC_RS0200600 and QAC_RS0218865 and QAC_RS0200710 and QAC_RS0206400 and unknown gene and QAC_RS0200625 and QAC_RS0205585 and QAC_RS0203705 and QAC_RS0200620 and QAC_RS0200720 and QAC_RS0207500 and QAC_RS0200740 and QAC_RS0200680 and QAC_RS0200855 and QAC_RS0200810 and (QAC_RS0214390 or QAC_RS0200300) and QAC_RS0200540 and QAC_RS0218160 and QAC_RS0200670 and QAC_RS0200700 and QAC_RS0200630 and QAC_RS0200745 and unknown gene and QAC_RS0200730 and QAC_RS0200825 and QAC_RS0200725 and QAC_RS0218045 and QAC_RS0212495 and QAC_RS0218855 and QAC_RS0206230 and QAC_RS0200705 and QAC_RS0218955 and QAC_RS0217775 and QAC_RS0203565 and QAC_RS0213200 and QAC_RS0200655 and QAC_RS0200685 and QAC_RS0218835 and QAC_RS0206105 and QAC_RS0212925 and unknown gene and QAC_RS0200735 and QAC_RS0213155 and QAC_RS0213855 and QAC_RS0200805 and QAC_RS0212275 and QAC_RS0200695 and QAC_RS0203645 and (WP_009890794.1 or QAC_RS0213040) and QAC_RS0213850 and QAC_RS0205655 and QAC_RS0200690 and QAC_RS0200850 and QAC_RS0200815 and QAC_RS0200770 and QAC_RS0200530 and QAC_RS0212355 and QAC_RS0200765 and QAC_RS0212280 and QAC_RS0200675 and unknown gene and QAC_RS0200760 and QAC_RS0200715 and QAC_RS0210830 and QAC_RS0216465 and QAC_RS0206085 and QAC_RS0200750 and QAC_RS0218120 and QAC_RS0205575 and QAC_RS0202935 and QAC_RS0203570 and QAC_RS0200800 and QAC_RS0200755 and QAC_RS0211335.
- => RNA transcription in the cytosol. RNA transcription, encoded by (rnc [WP_003428341.1] or QAC_RS0206055) and (rpoD [WP_003429425.1] or QAC_RS0207380 or QAC_RS0207155 or KNZ77_RS07330 [WP_009889336.1]) and QAC_RS0212460 and unknown genes and QAC_RS0206100 and QAC_RS0206360 and (QAC_RS0218950 or rnpA [WP_003429302.1]) and QAC_RS0200820 and unknown genes and QAC_RS0200640.
Boundary reactions, cytosol, leaves the system: 4-Hydroxy-benzyl alcohol; 5-deoxyribose; 5-Methylthio-D-ribose; Hydroquinone; Sodium; Biotin; 5-Deoxyadenosine; teichuronic acid (GlcA + GalNac, 45 repeating unit); [ThiS protein].
Boundary reactions, cytosol, both ways: 4,5-dihydroxy-2,3-pentanedione; Produced biomass; Peptidoglycan polymer (n-1 subunits); Sulfur; Thiocarboxy-[ThiS protein].
Boundary reactions, extracellular space, both ways: 2-Dehydro-3-deoxy-D-gluconate; 2-methylbutyrate; 4-Aminobutanoate; 4-hydroxyphenylacetate; trans-4-hydroxy-L-proline; 5-Aminopentanoate; 7-Aminoclonazepam; chenodeoxycholate; L-cysteate(1-); Acetate; Acetaldehyde; N-acetyl-D-glucosamine; Adenine; Adenosylcobalamin; D-alanine; L-alanine; L-alanyl-L-aspartate; L-alanyl-L-glutamine; L-alanyl-L-glutamate; L-alanylglycine; L-alanyl-L-histidine; L-alanyl-L-leucine; L-alanyl-L-threonine; Allantoin; 7-Amino Nitrozepam; L-arabinose; Arbutin; L-arginine; arsenite; arsenate; L-aspartate; (R)-3-hydroxybutyrate; Biotin; Butyrate; butanesulfonate; calcium(2+); Cob(I)alamin; Cob(II)alamin; Cadmium; cellobiose; L-cysteinylglycine; Methanethiol; Chloramphenicol; Choline; Cholate; Choline sulfate; Chloride; Carbon dioxide; Co2+; L-Carnitine; chromate; cytosine; Cu2+; L-cysteine; Clonazepam; deoxycholic acid; Gemcitabine; 2,2-Difluorodeoxyuridine; glycochenodeoxycholate; 5,6-Dihydro-5-fluorouracil; 2-deoxy-D-ribose; Ethanolamine; ethanesulfonate; Ethanol; Fe2+; Fe3+; Ferrichrome; Formate; D-Fructose; galactitol; D-Glucosamine; glycolaldehyde; glycocholate; D-glucose; L-glutamate; Glycine; Glycyl-L-asparagine; Glycyl-L-aspartate; glycine betaine; Glycerol 3-phosphate; Gly-Cys; Glycyl-L-glutamine; Glycyl-L-glutamate; Glycylleucine; Glycyl-L-methionine; Glycylphenylalanine; Glycylproline; Glycyl-L-tyrosine; proton; Hydrogen; Water; hexanesulfonate; Hg2+; L-histidine; Hypoxanthine; L-isoleucine; Indole-3-propionate; Isethionic acid; Isobutyrate, 2-Methylpropanoate; Isocaproate; Isovalerate, 3-Methylbutanoate; potassium; D-lactate; L-lactate; Lactose; L-leucine; L-lysine; Maltose; Maltohexaose; maltotriose; D-Mannose; D-Methionine; L-methionine; L-methionyl-L-alanine; L-methionine-R-sulfoxide; L-Methionine Sulfoxide; magnesium; Mn2+; D-Mannitol; Molybdate; 3-(n-Morpholino)Propanesulfonic Acid; Menaquinone 7; methanesulfonate; Sodium; Nicotinate; Nitrosochloramphenicol; Ammonium; Nitrazepam, Benzalin, Neozepam; O2; octadecanoate (n-C18:0); Ornithine; phenylacetate; Lead; p-Cresol; L-phenylalanine; Protoheme; keto-phenylpyruvate; hydrogenphosphate; (R)-Pantothenate; Propionate; Phenylpropanoate; L-proline; Putrescine; Pyridoxamine; Pyridoxal; Pyridoxine; Pyruvate; D-ribose; Riboflavin; Salicin.
Boundary reactions, extracellular space, both ways: D-glucitol; L-serine; sulfate; Spermidine; Stachyose; Succinate; Sucrose; sulfoacetate; Taurine; taurocholate; taurochenodeoxycholate; Taurodeoxycholic acid; Thiamin; L-threonine; trimethylamine; Trehalose; L-tryptophan; L-tyrosine; uracil; L-valine; Xanthine; aldehydo-D-xylose; Zinc.